Curcumin Degradation (SMP0462307)

Organism: Neisseria meningitidis MC58
Category: Metabolite Pathway / Metabolic
Propagated by homology from SMP0001910

Description
Curcumin is metabolized by being reduced through a NADPH dependent curcumin reductase resulting in a dihydrocurcumin. This compound is then reduced again through a NADPH-dependent dihydrocurcumin reductase resulting in a tetrahydrocurcumin. It is not know yet how this compound enters E.coli